SRR9205843.asm1 (Gibbons-Lab/2021_microbiome_course_data): Central Metabolism
Organism: an organism or community that the file does not name
8 reactions and 10 genes.
The model file names no subsystems; reactions are grouped by the subsystem or pathway that their identifiers have in BiGG, VMH, KEGG or MetaCyc, so a group may be only a fragment of its pathway.

1. 1,3-propanediol dehydrogenase (13PPDH), EC 1.1.1.202
   3-Hydroxypropanal + H+ + Nicotinamide adenine dinucleotide - reduced <-> 1,3-Propanediol + Nicotinamide adenine dinucleotide  (cytosol)
   Genes: k141_177_418

2. Glycerol-3-phosphate dehydrogenase (FAD) (G3PD), EC 1.1.5.3, 1.1.99.5
   Flavin adenine dinucleotide oxidized + Glycerol 3-phosphate <-> Dihydroxyacetone phosphate + Flavin adenine dinucleotide reduced  (cytosol)
   Genes: k141_177_316

3. Isobutyryl-CoA mutase (IBTMr), EC 5.4.99.13
   Butanoyl-CoA <-> Isobutyryl-CoA  (cytosol)
   Genes: k141_100_166

4. Inositol 2-dehydrogenase (INS2D), EC 1.1.1.18
   Myo-Inositol + Nicotinamide adenine dinucleotide -> 2-Inosose + H+ + Nicotinamide adenine dinucleotide - reduced  (cytosol)
   Genes: k141_18_210

5. 3-oxoacid CoA-transferase (Succinyl-CoA: acetoacetate) (OCOAT1), EC 2.8.3.5
   Acetoacetate + Succinyl-CoA <-> Acetoacetyl-CoA + Succinate  (cytosol)
   Genes: k141_171_94

6. Fumarate reductase / succinate dehydrogenase (irreversible) (periplasmic, membrane potential dissipating) (FRD2rpp)
   2 H+ [periplasm] + Menaquinone 8 [cytosol] + Succinate [cytosol] -> Fumarate [cytosol] + 2 H+ [cytosol] + Menaquinol 8 [cytosol]
   Genes: k141_174_24 or (k141_18_122 and k141_18_123 and k141_18_124)

7. Pyruvate,phosphate dikinase. (PPDK), EC 2.7.9.1
   ATP + Phosphate + Pyruvate -> AMP + H+ + Phosphoenolpyruvate + Diphosphate  (cytosol)
   Genes: k141_160_254

8. Vinylacetyl-CoA Delta-isomerase (VACOAI), EC 5.3.3.3
   Vinylacetyl-CoA <-> Crotonoyl-CoA  (cytosol)